iGC535_HCO3High (abzuniga22/gem3): Peptidoglycan Biosynthesis
Organism: Nitrosomonas europaea
8 reactions and 8 genes.

reaction | equation | compartment | EC | gene rule | PMID
ALAALAr: D-alanine-D-alanine ligase (reversible) | 2 D-Alanine + ATP <-> ADP + D-Alanyl-D-alanine + H+ + Phosphate | cytosol | 6.3.2.4 | ALW85_RS05185 | -
UGMDDS: UDP-N-acetylmuramoyl-L-alanyl-D-glutamyl-meso-2,6-diaminopimeloyl-D-alanyl-D-alanine synthetase | D-Alanyl-D-alanine + ATP + UDP-N-acetylmuramoyl-L-alanyl-D-gamma-glutamyl-meso-2,6-diaminopimelate -> ADP + H+ + Phosphate + UDP-N-acetylmuramoyl-L-alanyl-D-glutamyl-meso-2,6-diaminopimeloyl-D-alanyl-D-alanine | cytosol | 6.3.2.10 | ALW85_RS05150 | -
UAGCVT: UDP-N-acetylglucosamine 1-carboxyvinyltransferase | Phosphoenolpyruvate + UDP-N-acetyl-D-glucosamine -> Phosphate + UDP-N-acetyl-3-O-(1-carboxyvinyl)-D-glucosamine | cytosol | 2.5.1.7 | ALW85_RS09650 | -
UAPGR: UDP-N-acetylenolpyruvoylglucosamine reductase | H+ + NADPH + UDP-N-acetyl-3-O-(1-carboxyvinyl)-D-glucosamine -> NADP+ + UDP-N-acetylmuramate | cytosol | 1.3.1.98 | ALW85_RS05180 | -
UAMAS: UDP-N-acetylmuramoyl-L-alanine synthetase | L-Alanine + ATP + UDP-N-acetylmuramate -> ADP + H+ + Phosphate + UDP-N-acetylmuramoyl-L-alanine | cytosol | 6.3.2.8 | ALW85_RS05175 | -
UAMAGS: UDP-N-acetylmuramoyl-L-alanyl-D-glutamate synthetase | ATP + D-Glutamate + UDP-N-acetylmuramoyl-L-alanine -> ADP + H+ + Phosphate + UDP-N-acetylmuramoyl-L-alanyl-D-glutamate | cytosol | 6.3.2.9 | ALW85_RS05160 | -
UAAGDS: UDP-N-acetylmuramoyl-L-alanyl-D-glutamyl-meso-2,6-diaminopimelate synthetase | Meso-2,6-Diaminoheptanedioate + ATP + UDP-N-acetylmuramoyl-L-alanyl-D-glutamate -> ADP + H+ + Phosphate + UDP-N-acetylmuramoyl-L-alanyl-D-gamma-glutamyl-meso-2,6-diaminopimelate | cytosol | 6.3.2.13 | ALW85_RS05145 | -
UDCPDP: Undecaprenyl-diphosphatase | H2O + Undecaprenyl diphosphate -> H+ + Phosphate + Undecaprenyl phosphate | cytosol | - | ALW85_RS00215 | -